Cardiolipin Biosynthesis CL(18:4(6Z,9Z,12Z,15Z)/14:0/18:0/14:0) (SMP0659426)

Organism: Rattus norvegicus
Category: Metabolite Pathway / Metabolic
Propagated by homology from SMP0218893

Summary
Cardiolipin (CL) is an important component of the inner mitochondrial membrane where it constitutes about 20% of the total lipid composition. It is essential for the optimal function of numerous enzymes that are involved in mitochondrial energy metabolism (Wikipedia). Cardiolipin biosynthesis occurs mainly in the mitochondria, but there also exists an alternative synthesis route for CDP-diacylglycerol that takes place in the endoplasmic reticulum. This second route may supplement this pathway. All membrane-localized enzymes are coloured dark green in the image. First, dihydroxyacetone phosphate (or glycerone phosphate) from glycolysis is used by the cytosolic enzyme glycerol-3-phosphate dehydrogenase [NAD(+)] to synthesize sn-glycerol 3-phosphate. Second, the mitochondrial outer membrane enzyme glycerol-3-phosphate acyltransferase esterifies an acyl-group to the sn-1 position of sn-glycerol 3-phosphate to form 1-acyl-sn-glycerol 3-phosphate (lysophosphatidic acid or LPA). Third, the enzyme 1-acyl-sn-glycerol-3-phosphate acyltransferase converts LPA into phosphatidic acid (PA or 1,2-diacyl-sn-glycerol 3-phosphate) by esterifying an acyl-group to the sn-2 position of the glycerol backbone. PA is then transferred to the inner mitochondrial membrane to continue cardiolipin synthesis. Fourth, magnesium-dependent phosphatidate cytidylyltransferase catalyzes the conversion of PA into CDP-diacylglycerol. Fifth, CDP-diacylglycerol--glycerol-3-phosphate 3-phosphatidyltransferase synthesizes phosphatidylglycerophosphate (PGP). Sixth, phosphatidylglycerophosphatase and protein-tyrosine phosphatase dephosphorylates PGP to form phosphatidylglycerol (PG). Last, cardiolipin synthase catalyzes the synthesis of cardiolipin by transferring a phosphatidyl group from a second CDP-diacylglycerol to PG. It requires a divalent metal cation cofactor.

References
PMID 15057822, PMID 22673903, PMID 15489334, PMID 15632090